Phenylalanine metabolism in Escherichia coli KTE222
Subsystem of AGORA2 Escherichia coli KTE222, a genome-scale metabolic model of Escherichia coli KTE222, version 2.01. It holds 35 reactions and 38 genes.

1. 3-hydroxycinnamate hydroxylase, EC 1.14.13.-
   3-hydroxycinnamic acid + H+ + NADH + O2 -> 2,3-dihydroxicinnamic acid + H2O + NAD+  (cytosol)
   Genes: A17I_RS11665

2. 2,3-dihydroxycinnamate 1,2-dioxygenase, EC 1.13.11.16
   2,3-dihydroxicinnamic acid + O2 -> H+ + 2-hydroxy-6-ketononatrienedioate  (cytosol)
   Genes: A17I_RS11660

3. 2-hydroxy-6-ketononotrienedioate hydrolase, EC 3.7.1.14
   H2O + 2-hydroxy-6-ketononatrienedioate -> Fumarate + H+ + 2-Oxopent-4-enoate  (cytosol)
   Genes: A17I_RS11655

4. 2-oxopent-4-enoate hydratase, EC 4.2.1.80
   H2O + 2-Oxopent-4-enoate -> 4-Hydroxy-2-oxopentanoate  (cytosol)
   Genes: A17I_RS11650 or WP_000160734.1

5. 4-hydroxy-2-oxopentanoate aldolase, EC 4.1.3.39
   4-Hydroxy-2-oxopentanoate -> Acetaldehyde + Pyruvate  (cytosol)
   Genes: (WP_001013499.1 or A17I_RS11640) or (A17I_RS11640 or WP_001013499.1)

6. 3-(3-hydroxy-phenyl)propionate hydroxylase, EC 1.14.13.-
   3-(3-hydroxy-phenyl)propionate + H+ + NADH + O2 -> 3-(2,3-Dihydroxyphenyl)propanoate + H2O + NAD+  (cytosol)
   Genes: A17I_RS11665

7. 2,3-dihydroxypheylpropionate 1,2-dioxygenase, EC 1.13.11.16
   3-(2,3-Dihydroxyphenyl)propanoate + O2 -> H+ + 2-Hydroxy-6-oxonona-2,4-diene-1,9-dioate  (cytosol)
   Genes: A17I_RS11660

8. 2-hydroxy-6-ketonona-2,4-dienedioic acid hydrolase, EC 3.7.1.-
   H2O + 2-Hydroxy-6-oxonona-2,4-diene-1,9-dioate -> H+ + 2-Oxopent-4-enoate + Succinate  (cytosol)
   Genes: A17I_RS11655

9. Cinnamate dioxygenase, EC 1.14.12.19, 1.14.12.-
   trans-Cinnamate + H+ + NADH + O2 -> cis-3-(3-carboxyethenyl)-3,5-cyclohexadiene-1,2-diol + NAD+  (cytosol)
   Genes: A17I_RS00675 or A17I_RS00670

10. 2,3-dihydroxycinnamate dehydrogenase, EC 1.3.1.87
   cis-3-(3-carboxyethenyl)-3,5-cyclohexadiene-1,2-diol + NAD+ -> 2,3-dihydroxicinnamic acid + H+ + NADH  (cytosol)
   Genes: A17I_RS00660

11. 3-deoxy-D-arabino-heptulosonate 7-phosphate synthetase, EC 4.1.2.15
   D-Erythrose 4-phosphate + H2O + Phosphoenolpyruvate -> 2-Dehydro-3-deoxy-D-arabino-heptonate 7-phosphate + phosphate  (cytosol)
   Genes: (A17I_RS04765 or A17I_RS22390 or A17I_RS09660) and unknown genes

12. 3-dehydroquinate synthase, EC 4.2.3.4
   2-Dehydro-3-deoxy-D-arabino-heptonate 7-phosphate -> 3-Dehydroquinate + phosphate  (cytosol)
   Genes: A17I_RS18475 or WP_000439850.1

13. 3-dehydroquinate dehydratase, irreversible, EC 4.2.1.10
   3-Dehydroquinate -> 3-Dehydroshikimate + H2O  (cytosol)
   Genes: A17I_RS04825

14. shikimate dehydrogenase, EC 1.1.1.25
   3-Dehydroshikimate + H+ + NADPH <-> NADP+ + Shikimate  (cytosol)
   Genes: A17I_RS19020 or A17I_RS04830 or WP_000451239.1 or WP_000383469.1

15. shikimate:NAD+ 3-oxidoreductase
   NAD+ + Shikimate <-> 3-Dehydroshikimate + H+ + NADH  (cytosol)
   Genes: WP_000383469.1

16. shikimate kinase, EC 2.7.1.71
   ATP + Shikimate -> ADP + H+ + Shikimate 5-phosphate  (cytosol)
   Genes: 1181768.3.848_1.peg

17. 3-phosphoshikimate 1-carboxyvinyltransferase, EC 2.5.1.19
   Phosphoenolpyruvate + Shikimate 5-phosphate <-> 5-O-(1-Carboxyvinyl)-3-phosphoshikimate + phosphate  (cytosol)
   Genes: 1181768.3.2900_6.peg

18. chorismate synthase, EC 4.2.3.5
   5-O-(1-Carboxyvinyl)-3-phosphoshikimate -> chorismate + phosphate  (cytosol)
   Genes: 1181768.3.4446_9.peg

19. chorismate mutase, EC 5.4.99.5
   chorismate -> Prephenate  (cytosol)
   Genes: 1181768.3.8_10_13.peg or 1181768.3.9_10_23.peg

20. L-arogenate aminotransferase
   L-Arogenate + 2-Oxoglutarate <-> L-glutamate + Prephenate  (cytosol)
   Genes: WP_001297164.1 or A17I_RS19985

21. 3,4-Dihydroxy-L-phenylalanine:2-oxoglutarate aminotransferase
   2 L-dopa + 2 2-Oxoglutarate <-> 2 3-(4-hydroxyphenyl)pyruvate + 2 L-glutamate + O2  (cytosol)
   Genes: WP_000057147.1

22. Phenylalanine Transaminase, EC 2.6.1.1, 2.6.1.42, 2.6.1.5, 2.6.1.57, 2.6.1.58, 2.6.1.9
   2-Oxoglutarate + L-phenylalanine <-> L-glutamate + keto-phenylpyruvate  (cytosol)
   Genes: 1181768.3.1545_16.peg or 1181768.3.2920_21.peg or 1181768.3.4138_20.peg

23. Phenylpyruvate:Oxygen Oxidoreductase (Hydroxylating, Decarboxylating), EC 1.13.11.27
   O2 + keto-phenylpyruvate -> 2-Hydroxyphenylacetate + CO2  (cytosol)
   Genes: A17I_RS14365 or A17I_RS14365

24. L-arogenate:2-oxoglutarate aminotransferase, EC 2.6.1.57
   L-Arogenate + Oxaloacetate <-> L-aspartate + Prephenate  (cytosol)
   Genes: 1181768.3.1545_16.peg or 1181768.3.2920_21.peg or 1181768.3.4138_20.peg

25. prephenate dehydratase, EC 4.2.1.51
   H+ + Prephenate -> CO2 + H2O + keto-phenylpyruvate  (cytosol)
   Genes: 1181768.3.8_10_13.peg

26. L-quinate:NADP+ 3-oxidoreductase
   NADP+ + Quinate <-> 3-Dehydroquinate + H+ + NADPH  (cytosol)
   Genes: WP_000383469.1

27. Quinate:NAD+ 5-oxidoreductase
   NAD+ + Quinate <-> 3-Dehydroquinate + H+ + NADH  (cytosol)
   Genes: WP_000383469.1

28. Melilotate 3-monooxygenase, EC 1.14.13.4
   H+ + Melilotate + NADH + O2 -> 3-(2,3-Dihydroxyphenyl)propanoate + H2O + NAD+  (cytosol)
   Genes: A17I_RS11665

29. L-Phenylalanine Carboxy-Lyase, EC 4.1.1.28, 4.1.1.53
   H+ + L-phenylalanine -> CO2 + 2-phenylethanamine  (cytosol)
   Genes: WP_001005579.1 or A17I_RS15665

30. Phenylpropanoate Dioxygenase, EC 1.14.12.19
   H+ + NADH + O2 + Phenylpropanoate -> cis-3-(3-carboxyethyl)-3,5-cyclohexadiene-1,2-diol + NAD+  (cytosol)
   Genes: A17I_RS00675 or A17I_RS00670 or (A17I_RS00665 and A17I_RS00655)

31. 2,3-dihydroxyphenylpropionate dehydrogenase, EC 1.3.1.87
   cis-3-(3-carboxyethyl)-3,5-cyclohexadiene-1,2-diol + NAD+ -> 3-(2,3-Dihydroxyphenyl)propanoate + H+ + NADH  (cytosol)
   Genes: A17I_RS00660

32. Phenylacetaldehyde:NAD+ Oxidoreductase Phenylalanine Metabolism Styrene Degradation, EC 1.2.1.5
   H2O + NAD+ + phenylacetaldehyde -> 2 H+ + NADH + phenylacetate  (cytosol)
   Genes: A17I_RS06485

33. Phenylacetate Coenzyme A Ligase, EC 6.2.1.30
   ATP + CoA + phenylacetate -> AMP + phenylacetyl-CoA(4-) + Diphosphate  (cytosol)
   Genes: A17I_RS06420

34. predicted multicomponent oxygenase/reductase subunit for phenylacetic acid degradation, EC 1.14.13.149
   H2O + O2 + phenylacetyl-CoA(4-) -> cis-dihydrodiol derivative of phenylacetyl-CoA  (cytosol)

35. Beta-ketoadipyl-CoA thiolase, EC 2.3.1.16
   CoA + cis-dihydrodiol derivative of phenylacetyl-CoA + H2O -> Acetyl-CoA + 3-hydroxyadipyl-CoA  (cytosol)

Genes: A17I_RS11665, 1181768.3.8_10_13.peg, 1181768.3.9_10_23.peg, 1181768.3.4446_9.peg, A17I_RS00675, A17I_RS00670, A17I_RS04765, A17I_RS22390, A17I_RS09660, A17I_RS00660, A17I_RS11660, WP_000057147.1, A17I_RS18475, WP_000439850.1, A17I_RS04825, A17I_RS11655, WP_001013499.1, A17I_RS11640, WP_001297164.1, A17I_RS19985, 1181768.3.1545_16.peg, 1181768.3.2920_21.peg, 1181768.3.4138_20.peg, A17I_RS11650, WP_000160734.1, A17I_RS06420, WP_001005579.1, A17I_RS15665, A17I_RS14365, A17I_RS00665, A17I_RS00655, 1181768.3.2900_6.peg, WP_000383469.1, A17I_RS19020, A17I_RS04830, WP_000451239.1, 1181768.3.848_1.peg, A17I_RS06485